AGORA2 Helicobacter pylori Shi112: Terpenoid backbone biosynthesis
Organism: Helicobacter pylori Shi112
14 reactions and 9 genes.
Reactions are grouped by the subsystem they have in other AGORA2 strains.

1. 1-deoxy-D-xylulose 5-phosphate synthase, EC 4.1.3.37
   Glyceraldehyde 3-phosphate + H+ + Pyruvate -> CO2 + 1-deoxy-D-xylulose 5-phosphate  (cytoplasm)
   Genes: 1163740.3.415.peg

2. 1-deoxy-D-xylulose reductoisomerase, reversible, EC 1.1.1.267
   1-deoxy-D-xylulose 5-phosphate + H+ + NADPH <-> 2-C-methyl-D-erythritol 4-phosphate + NADP+  (cytoplasm)
   Genes: HPSH112_RS01120 or WP_000260815.1

3. 2-C-methyl-D-erythritol 4-phosphate cytidylyltransferase, EC 2.7.7.60
   2-C-methyl-D-erythritol 4-phosphate + CTP + H+ -> 4-(cytidine 5-diphospho)-2-C-methyl-D-erythritol + Diphosphate  (cytoplasm)
   Genes: HPSH112_RS02365

4. 4-(cytidine 5-diphospho)-2-C-methyl-D-erythritol kinase, EC 2.7.1.148
   4-(cytidine 5-diphospho)-2-C-methyl-D-erythritol + ATP -> 2-phospho-4-(cytidine 5-diphospho)-2-C-methyl-D-erythritol + ADP + H+  (cytoplasm)
   Genes: HPSH112_RS07205

5. 2-C-methyl-D-erythritol 2,4-cyclodiphosphate synthase, EC 4.6.1.12
   2-phospho-4-(cytidine 5-diphospho)-2-C-methyl-D-erythritol -> 2-C-methyl-D-erythritol 2,4-cyclodiphosphate + CMP  (cytoplasm)
   Genes: HPSH112_RS02365

6. 2C-methyl-D-erythritol 2,4 cyclodiphosphate dehydratase, EC 1.17.7.1
   2-C-methyl-D-erythritol 2,4-cyclodiphosphate + NADH -> 1-hydroxy-2-methyl-2-(E)-butenyl 4-diphosphate + H2O + NAD+  (cytoplasm)
   Genes: HPSH112_RS03790

7. 1-hydroxy-2-methyl-2-(E)-butenyl 4-diphosphate reductase (dmpp), EC 1.17.1.2
   1-hydroxy-2-methyl-2-(E)-butenyl 4-diphosphate + H+ + NADH -> Dimethylallyl diphosphate + H2O + NAD+  (cytoplasm)
   Genes: WP_000403560.1 or HPSH112_RS05145

8. 4-hydroxy-3-methylbut-2-enyl diphosphate reductase (NADP), reversible, EC 1.17.1.2
   1-hydroxy-2-methyl-2-(E)-butenyl 4-diphosphate + H+ + NADPH <-> Dimethylallyl diphosphate + H2O + NADP+  (cytoplasm)
   Genes: HPSH112_RS05145 or WP_000403560.1

9. dimethylallyl-diphosphate:leachianone-G 2-dimethylallyltransferase
   Dimethylallyl diphosphate + Leachianone G <-> Diphosphate + Sophoraflavanone G  (cytoplasm)
   Genes: HPSH112_RS07050

10. 1-hydroxy-2-methyl-2-(E)-butenyl 4-diphosphate reductase (ipdp), EC 1.17.1.2
   1-hydroxy-2-methyl-2-(E)-butenyl 4-diphosphate + H+ + NADH -> H2O + Isopentenyl diphosphate + NAD+  (cytoplasm)
   Genes: WP_000403560.1 or HPSH112_RS05145

11. all-trans-Heptaprenyltransferase, EC 2.5.1.90
   all-trans-Heptaprenyl diphosphate + Isopentenyl diphosphate -> all-trans-Octaprenyl diphosphate + Diphosphate  (cytoplasm)

12. trans-hexaprenyltranstransferase, EC 2.5.1.30
   all-trans-Hexaprenyl diphosphate + Isopentenyl diphosphate -> all-trans-Heptaprenyl diphosphate + Diphosphate  (cytoplasm)

13. Hexaprenyl-pyrophosphate-synthase, EC 2.5.1.83
   Farnesyl diphosphate + 3 Isopentenyl diphosphate -> all-trans-Hexaprenyl diphosphate + 3 Diphosphate  (cytoplasm)

14. isopentenyl-diphosphateNAD(P)+ oxidoreductase, EC 1.17.1.2
   1-hydroxy-2-methyl-2-(E)-butenyl 4-diphosphate + H+ + NADPH -> H2O + Isopentenyl diphosphate + NADP+  (cytoplasm)
   Genes: WP_000403560.1 or HPSH112_RS05145

Genes: HPSH112_RS07205, WP_000403560.1, HPSH112_RS05145, HPSH112_RS01120, WP_000260815.1, 1163740.3.415.peg, HPSH112_RS07050, HPSH112_RS03790, HPSH112_RS02365